Cardiolipin Biosynthesis CL(18:1(11Z)/18:1(11Z)/20:4(5Z,8Z,11Z,14Z)/20:4(8Z,11Z,14Z,17Z)) (SMP0085082, PW086100)

Organism: Caenorhabditis elegans
Category: Metabolite Pathway / Metabolic

Summary
Cardiolipin (CL) is an important component of the inner mitochondrial membrane where it constitutes about 20% of the total lipid composition. It is essential for the optimal function of numerous enzymes that are involved in mitochondrial energy metabolism (Wikipedia). Cardiolipin biosynthesis occurs mainly in the mitochondria, but there also exists an alternative synthesis route for CDP-diacylglycerol that takes place in the endoplasmic reticulum. This second route may supplement this pathway. All membrane-localized enzymes are coloured dark green in the image. First, dihydroxyacetone phosphate (or glycerone phosphate) from glycolysis is used by the cytosolic enzyme glycerol-3-phosphate dehydrogenase [NAD(+)] to synthesize sn-glycerol 3-phosphate. Second, the mitochondrial outer membrane enzyme glycerol-3-phosphate acyltransferase esterifies an acyl-group to the sn-1 position of sn-glycerol 3-phosphate to form 1-acyl-sn-glycerol 3-phosphate (lysophosphatidic acid or LPA). Third, the enzyme 1-acyl-sn-glycerol-3-phosphate acyltransferase converts LPA into phosphatidic acid (PA or 1,2-diacyl-sn-glycerol 3-phosphate) by esterifying an acyl-group to the sn-2 position of the glycerol backbone. PA is then transferred to the inner mitochondrial membrane to continue cardiolipin synthesis. Fourth, magnesium-dependent phosphatidate cytidylyltransferase catalyzes the conversion of PA into CDP-diacylglycerol. Fifth, CDP-diacylglycerol--glycerol-3-phosphate 3-phosphatidyltransferase synthesizes phosphatidylglycerophosphate (PGP). Sixth, phosphatidylglycerophosphatase and protein-tyrosine phosphatase dephosphorylates PGP to form phosphatidylglycerol (PG). Last, cardiolipin synthase catalyzes the synthesis of cardiolipin by transferring a phosphatidyl group from a second CDP-diacylglycerol to PG.

Proteins
Probable glycerol-3-phosphate dehydrogenase 2 (gpdh-2, P34517); Probable cardiolipin synthase (CMP-forming) (crls-1, O01916); Uncharacterized protein (F13D11.3, Q19388); CDP-diacylglycerol--glycerol-3-phosphate 3-phosphatidyltransferase (pgs-1, Q9BL79); Phosphatidate cytidylyltransferase (cdgs-1, P53439); Putative 1-acyl-sn-glycerol-3-phosphate acyltransferase acl-1 (acl-1, Q93841); Probable glycerol-3-phosphate acyltransferase, mitochondrial (acl-6, Q22949)

Metabolites
CDP-DG(18:1(11Z)/18:1(11Z)); CDP-DG(20:4(5Z,8Z,11Z,14Z)/20:4(8Z,11Z,14Z,17Z)); CL(18:1(11Z)/18:1(11Z)/20:4(5Z,8Z,11Z,14Z)/20:4(8Z,11Z,14Z,17Z)); Coenzyme A; Cytidine monophosphate; Cytidine triphosphate; Dihydroxyacetone phosphate; Glycerol 3-phosphate; Hydrogen Ion; LPA(18:1(11Z)/0:0); NAD; NADH; PA(18:1(11Z)/18:1(11Z)); PG(18:1(11Z)/18:1(11Z)); PGP(18:1(11Z)/18:1(11Z)); Phosphate; Pyrophosphate; Water; cis-Vaccenoyl-CoA

Reactions
1. NADH + Dihydroxyacetone phosphate + Hydrogen Ion => NAD + Glycerol 3-phosphate; catalysed by Glycerol-3-phosphate dehydrogenase [NAD(+)], cytoplasmic (gpdh-2)
2. Glycerol 3-phosphate + cis-Vaccenoyl-CoA => Coenzyme A + LPA(18:1(11Z)/0:0); catalysed by Probable glycerol-3-phosphate acyltransferase, mitochondrial (acl-6)
3. LPA(18:1(11Z)/0:0) + cis-Vaccenoyl-CoA => Coenzyme A + PA(18:1(11Z)/18:1(11Z)); catalysed by Putative 1-acyl-sn-glycerol-3-phosphate acyltransferase acl-1 (acl-1)
4. Transport: PA(18:1(11Z)/18:1(11Z)) [Mitochondrial Outer Membrane] => PA(18:1(11Z)/18:1(11Z)) [Mitochondrial Inner Membrane]
5. Cytidine triphosphate + PA(18:1(11Z)/18:1(11Z)) => Pyrophosphate + CDP-DG(18:1(11Z)/18:1(11Z)); catalysed by Phosphatidate cytidylyltransferase (cdgs-1); EC 2.7.7.41
6. CDP-DG(18:1(11Z)/18:1(11Z)) + Glycerol 3-phosphate => Cytidine monophosphate + PGP(18:1(11Z)/18:1(11Z)); catalysed by CDP-diacylglycerol--glycerol-3-phosphate 3-phosphatidyltransferase (pgs-1); EC 2.7.8.5
7. Water + PGP(18:1(11Z)/18:1(11Z)) => Phosphate + PG(18:1(11Z)/18:1(11Z)); catalysed by Uncharacterized protein (F13D11.3)
8. PG(18:1(11Z)/18:1(11Z)) + CDP-DG(20:4(5Z,8Z,11Z,14Z)/20:4(8Z,11Z,14Z,17Z)) => Cytidine monophosphate + CL(18:1(11Z)/18:1(11Z)/20:4(5Z,8Z,11Z,14Z)/20:4(8Z,11Z,14Z,17Z)); catalysed by Probable cardiolipin synthase (CMP-forming) (crls-1)

Linked pathways
Glycolysis via Dihydroxyacetone phosphate

References
PMID 22409430, PMID 28978773, PMID 26121959, PMID 7906398, PMID 9851916, PMID 24449268